One subsystem of EMBL GEMs Escherichia coli IAI39, a genome-scale metabolic model of Escherichia coli IAI39: 3 reactions and 4 genes.
The model file names no subsystems; reactions are grouped by the subsystem or pathway that their identifiers have in BiGG, VMH, KEGG or MetaCyc, so a group may be only a fragment of its pathway.

- Aminoacetaldehyde + H2O + Nicotinamide adenine dinucleotide → Glycine + 2 H+ + Nicotinamide adenine dinucleotide - reduced in the cytosol. Aminoacetaldehyde oxidation, encoded by YP_002408727.1 or YP_002409986.1.
- 2 Reduced glutathione + Thiosulfate ⇌ Oxidized glutathione + Hydrogen sulfide + Sulfite in the cytosol. Thiosulfate Reductase (EC 2.8.1.3), no gene assigned.
- 5 H+ + 3 Nicotinamide adenine dinucleotide phosphate - reduced + Sulfite → 3 H2O + Hydrogen sulfide + 3 Nicotinamide adenine dinucleotide phosphate in the cytosol. Sulfite reductase (NADPH2) (EC 1.8.1.2), encoded by YP_002408876.1 and YP_002408877.1.

Genes: YP_002408727.1, YP_002409986.1, YP_002408876.1, YP_002408877.1

Subsystem: Sulfur metabolism